Cysteine and methionine metabolism in Paramagnetospirillum magneticum
Subsystem of Magnetospirillum magneticum AMB-1 (ModelSEED/ProjectNotebooks), a genome-scale metabolic model of Paramagnetospirillum magneticum. It holds 13 reactions and 15 genes.
The model file names no subsystems; reactions are grouped by the subsystem or pathway that their identifiers have in BiGG, VMH, KEGG or MetaCyc, so a group may be only a fragment of its pathway.

1. S-Adenosyl-L-homocysteine hydrolase, EC 3.3.1.1
   H2O + S-Adenosyl-homocysteine <-> Homocysteine + Adenosine  (cytosol)
   Genes: peg_3946

2. O-Acetyl-L-homoserine acetate-lyase (adding methanethiol)
   H2S2O3 + O-Acetyl-L-homoserine + trdrd <-> trdox + Homocysteine + Acetate + Sulfite  (cytosol)
   Genes: peg_2261 or peg_3800 or peg_2538

3. 5-Methyltetrahydrofolate:L-homocysteine S-methyltransferase, EC 2.1.1.13
   Homocysteine + 5-Methyltetrahydrofolate <-> Tetrahydrofolate + L-Methionine  (cytosol)
   Genes: peg_414

4. L-methionine:oxidized-thioredoxin S-oxidoreductase, EC 1.8.4.13, 1.8.4.14
   H2O + trdox + L-Methionine <-> L-Methionine S-oxide + trdrd  (cytosol)
   Genes: peg_1714

5. ATP:L-methione S-adenosyltransferase, EC 2.5.1.6
   H2O + ATP + L-Methionine -> Phosphate + S-Adenosyl-L-methionine + PPi  (cytosol)
   Genes: peg_4024

6. O-Succinyl-L-homoserine succinate-lyase (adding cysteine), EC 2.5.1.-, 2.5.1.48
   H2S + O-Succinyl-L-homoserine <-> Homocysteine + H+ + Succinate  (cytosol)
   Genes: peg_2261 or peg_2538

7. 5'-Methylthioadenosine:orthophosphate, EC 2.4.2.28
   Phosphate + H+ + 5-Methylthioadenosine <-> methylthioribose-1-phosphate + Adenine  (cytosol)
   Genes: peg_3700

8. 5-Methylthio-5-deoxy-D-ribose-1-phosphate ketol-isomerase, EC 5.3.1.23
   methylthioribose-1-phosphate <-> methylthioribulose-1-phosphate  (cytosol)
   Genes: peg_3702

9. serine O-acetyltransferase, EC 2.3.1.30
   Acetyl-CoA + L-Serine -> O-Acetyl-L-serine + CoA  (cytosol)
   Genes: peg_1629 or peg_2714

10. O3-Acetyl-L-serine acetate-lyase (adding hydrogen sulfide), EC 2.5.1.47, 2.5.1.65
   O-Acetyl-L-serine + H2S -> H+ + L-Cysteine + Acetate  (cytosol)
   Genes: peg_1158 or peg_197

11. L-Cysteine L-homocysteine-lyase (deaminating), EC 4.1.99.1, 4.4.1.1, 4.4.1.28
   H2O + L-Cysteine -> Pyruvate + H2S + NH3  (cytosol)
   Genes: peg_1153

12. O-Acetyl-L-homoserine acetate-lyase (adding methanethiol), EC 2.5.1.49, 4.2.99.10
   H2S + O-Acetyl-L-homoserine -> Homocysteine + H+ + Acetate  (cytosol)
   Genes: peg_2261 or peg_3800 or peg_2538

13. Acetyl-CoA:L-homoserine O-acetyltransferase, EC 2.3.1.31
   Acetyl-CoA + L-Homoserine -> CoA + O-Acetyl-L-homoserine  (cytosol)
   Genes: peg_3565